One subsystem of Lactobacillus rhamnosus strain LRB (Tjmoutinho/Lactobacillus), a genome-scale metabolic model of Lacticaseibacillus rhamnosus: 12 reactions and 14 genes.
The model file names no subsystems; reactions are grouped by the subsystem or pathway that their identifiers have in BiGG, VMH, KEGG or MetaCyc, so a group may be only a fragment of its pathway.

reaction | equation | compartment | EC | gene rule | PMID
Succinate-semialdehyde:NADP+ oxidoreductase | H2O + NADP + 4-Oxobutanoate -> NADPH + Succinate + 2 H+ | cytosol | 1.2.1.16, 1.2.1.79 | 47715_._206_._peg_._2092 | -
N-Acetyl-L-aspartate amidohydrolase | H2O + N-Acetyl-L-aspartate <-> Acetate + L-Aspartate | cytosol | 3.5.1.15 | 47715_._206_._peg_._2595 | -
L-Aspartate:2-oxoglutarate aminotransferase | 2-Oxoglutarate + L-Aspartate <-> L-Glutamate + Oxaloacetate | cytosol | 2.6.1.1 | 47715_._206_._peg_._1222 or 47715_._206_._peg_._71 | -
L-Glutamate:ammonia ligase (ADP-forming) | ATP + NH3 + L-Glutamate -> ADP + Phosphate + L-Glutamine + H+ | cytosol | 6.3.1.2 | 47715_._206_._peg_._1447 | -
L-Glutamate:NADP+ oxidoreductase (transaminating) | NADP + 2 L-Glutamate <-> NADPH + 2-Oxoglutarate + L-Glutamine + H+ | cytosol | 1.4.1.13 | 47715_._206_._peg_._2342 and 47715_._206_._peg_._2343 | -
L-Glutamate:NADP+ oxidoreductase (deaminating) | H2O + NADP + L-Glutamate <-> NADPH + NH3 + 2-Oxoglutarate + H+ | cytosol | 1.4.1.3, 1.4.1.4 | 47715_._206_._peg_._275 | -
L-Citrulline:L-aspartate ligase (AMP-forming) | ATP + L-Aspartate + Citrulline <-> PPi + AMP + 2 H+ + L-Argininosuccinate | cytosol | 6.3.4.5 | 47715_._206_._peg_._2654 | -
2-(Nomega-L-arginino)succinate arginine-lyase (fumarate-forming) | L-Argininosuccinate <-> L-Arginine + Fumarate | cytosol | 4.3.2.1 | 47715_._206_._peg_._2655 | -
L-Aspartate ammonia-lyase | L-Aspartate <-> NH3 + Fumarate | cytosol | 3.5.1.38, 4.3.1.1 | 47715_._206_._peg_._2715 or 47715_._206_._peg_._2716 | -
Succinate-semialdehyde:NAD+ oxidoreductase | H2O + NAD + 4-Oxobutanoate -> NADH + Succinate + 2 H+ | cytosol | 1.2.1.16, 1.2.1.24 | 47715_._206_._peg_._2092 | -
Carbon-dioxide:ammonia ligase (ADP-forming,carbamate-phosphorylating) | H2O + 2 ATP + CO2 + NH3 <-> 2 ADP + Phosphate + 3 H+ + Carbamoylphosphate | cytosol | 6.3.4.16, 6.3.4.16- | 47715_._206_._peg_._2358 | -
L-Asparagine amidohydrolase | H2O + L-Asparagine -> NH3 + L-Aspartate | cytosol | 3.5.1.1, 3.5.1.38 | 47715_._206_._peg_._2060 | -

Genes: 47715_._206_._peg_._2092, 47715_._206_._peg_._2655, 47715_._206_._peg_._2595, 47715_._206_._peg_._1447, 47715_._206_._peg_._2358, 47715_._206_._peg_._275, 47715_._206_._peg_._1222, 47715_._206_._peg_._71, 47715_._206_._peg_._2654, 47715_._206_._peg_._2342, 47715_._206_._peg_._2343, 47715_._206_._peg_._2060, 47715_._206_._peg_._2715, 47715_._206_._peg_._2716

Subsystem: Alanine, aspartate and glutamate metabolism